One subsystem of Oleispira_sp_MAG_04_testmultiplegenomes (TheMEMOLab/SalmonMicrobialGenomeAtlas_SMGA), a genome-scale metabolic model of an organism or community that the file does not name: 13 reactions and 10 genes.
The model file names no subsystems; reactions are grouped by the subsystem or pathway that their identifiers have in BiGG, VMH, KEGG or MetaCyc, so a group may be only a fragment of its pathway.

reaction | equation | compartment | EC | gene rule | PMID
Pantoate NADP plus 2 oxidoreductase | NADP+ + pant_R ⇌ H+ + NADPH + 2-Dehydropantoate | cytosol | 1.1.1.169 | Oleispira_sp._MAG_04__testmultiplegenomes.RAST.CDS.2662 or Oleispira_sp._MAG_04__testmultiplegenomes.RAST.CDS.121 | -
5 10 Methylenetetrahydrofolate 3 methyl 2 oxobutanoate hydroxymethyltransferase | H2O + 5,10-Methylenetetrahydrofolate + 3-Methyl-2-oxobutanoate ⇌ 5,6,7,8-Tetrahydrofolate + 2-Dehydropantoate | cytosol | 2.1.2.11 | Oleispira_sp._MAG_04__testmultiplegenomes.RAST.CDS.2096 | -
ATP pantothenate 4 phosphotransferase | ATP + Pantetheine → H+ + ADP + Pantetheine 4'-phosphate | cytosol | 2.7.1.33, 2.7.1.34 | Oleispira_sp._MAG_04__testmultiplegenomes.RAST.CDS.219 | -
ATP pantetheine 4 phosphate adenylyltransferase | ATP + Pantetheine 4'-phosphate → Diphosphate + Dephospho-CoA | cytosol | 2.7.7.3 | Oleispira_sp._MAG_04__testmultiplegenomes.RAST.CDS.3188 | -
ATP dephospho CoA 3 phosphotransferase | ATP + Dephospho-CoA → H+ + ADP + CoA | cytosol | 2.7.1.24 | Oleispira_sp._MAG_04__testmultiplegenomes.RAST.CDS.2812 | -
2 3 Dihydroxy 3 methylbutanoate NADP plus oxidoreductase isomerizing | H+ + NADPH + alac_S ⇌ NADP+ + (R)-2,3-Dihydroxy-3-methylbutanoate | cytosol | 1.1.1.86 | Oleispira_sp._MAG_04__testmultiplegenomes.RAST.CDS.227 | -
2 3 Dihydroxy 3 methylbutanoate hydro lyase | (R)-2,3-Dihydroxy-3-methylbutanoate → H2O + 3-Methyl-2-oxobutanoate | cytosol | 4.2.1.9 | Oleispira_sp._MAG_04__testmultiplegenomes.RAST.CDS.3051 | -
ATP pantothenate 4 phosphotransferase | ATP + N-[(R)-pantothenoyl]-L-cysteinate → H+ + ADP + N-((R)-4-Phosphopantothenoyl)-L-cysteine | cytosol | 2.7.1.33 | Oleispira_sp._MAG_04__testmultiplegenomes.RAST.CDS.219 | -
N R 4 Phosphopantothenoyl L cysteine carboxy lyase | H+ + N-((R)-4-Phosphopantothenoyl)-L-cysteine → CO2 + Pantetheine 4'-phosphate | cytosol | 4.1.1.36 | Oleispira_sp._MAG_04__testmultiplegenomes.RAST.CDS.3198 | -
CoA apo acyl carrier protein pantetheinephosphotransferase | CoA + Apoprotein ⇌ Adenosine 3',5'-bisphosphate + ACP | cytosol | 2.7.8.-, 2.7.8.7 | Oleispira_sp._MAG_04__testmultiplegenomes.RAST.CDS.3357 | -
ATP pantothenate 4 phosphotransferase | ATP + pnto_R → H+ + ADP + D-4'-Phosphopantothenate | cytosol | 2.7.1.33 | Oleispira_sp._MAG_04__testmultiplegenomes.RAST.CDS.219 | -
4 Phosphopantothenate L cysteine ligase | CTP + L-Cysteine + D-4'-Phosphopantothenate → 2 H+ + Diphosphate + CMP + N-((R)-4-Phosphopantothenoyl)-L-cysteine | cytosol | 6.3.2.5 | Oleispira_sp._MAG_04__testmultiplegenomes.RAST.CDS.3198 | -
4 Phosphopantothenate L cysteine ligase | ATP + L-Cysteine + D-4'-Phosphopantothenate → 2 H+ + Diphosphate + AMP + N-((R)-4-Phosphopantothenoyl)-L-cysteine | cytosol | 6.3.2.5, 6.3.2.51 | Oleispira_sp._MAG_04__testmultiplegenomes.RAST.CDS.3198 | -

Subsystem: Pantothenate and CoA biosynthesis